Phenylobacterium-zucineum (paromita98/RECONSTRUCTION-OF-GENOME-SCALE-METABOLIC-MODEL): peptidoglycan maturation (meso-diaminopimelate containing)
Organism: Phenylobacterium zucineum
5 reactions and 2 genes.

reaction | equation | compartment | EC | gene rule | PMID
murein D,D-carboxypeptidase (murein5p5p) (periplasm) | H2O + two linked disacharide pentapeptide murein units (uncrosslinked, middle of chain) ⇌ D-Alanine + two linked disacharide pentapeptide and tetrapeptide murein units (uncrosslinked, middle of chain) | cytosol | 3.4.16.4 | NC_011144_1_2062344_2060263 or NC_011144_1_2586626_2584827 | -
murein D,D-carboxypeptidase (murein5px4p) (periplasm) | D-Alanine + two disacharide linked murein units, tetrapeptide corsslinked tetrapeptide (A2pm->D-ala) (middle of chain) → H2O + two disacharide linked murein units, pentapeptide crosslinked tetrapeptide (A2pm->D-ala) (middle of chain) | cytosol | 3.4.16.4 | NC_011144_1_2062344_2060263 or NC_011144_1_2586626_2584827 | -
murein D,D-carboxypeptidase (murein5px4px4p) (periplasm) | D-Alanine + three disacharide linked murein units (tetrapeptide crosslinked tetrapeptide (A2pm->D-ala) & tetrapeptide corsslinked tetrapeptide (A2pm->D-ala)) (middle of chain) → H2O + three disacharide linked murein units (pentapeptide crosslinked tetrapeptide (A2pm->D-ala) tetrapeptide corsslinked tetrapeptide (A2pm->D-ala)) (middle of chain) | cytosol | 3.4.16.4 | NC_011144_1_2062344_2060263 or NC_011144_1_2586626_2584827 | -
murein D,D-carboxypeptidase (murein5p4p) (periplasm) | H2O + two linked disacharide pentapeptide and tetrapeptide murein units (uncrosslinked, middle of chain) ⇌ D-Alanine + two linked disacharide tetrapeptide murein units (uncrosslinked, middle of chain) | cytosol | 3.4.16.4 | NC_011144_1_2062344_2060263 or NC_011144_1_2586626_2584827 | -
murein D,D-carboxypeptidase (murein5p3p) (periplasm) | H2O + two linked disacharide pentapeptide and tripeptide murein units (uncrosslinked, middle of chain) ⇌ D-Alanine + two linked disacharide tetrapeptide and tripeptide murein units (uncrosslinked, middle of chain) | cytosol | 3.4.16.4 | NC_011144_1_2062344_2060263 or NC_011144_1_2586626_2584827 | -